Glutamate metabolism in an organism or community that the file does not name
Subsystem of E. coli iJR904 (bioasp/meneco-pp), a genome-scale metabolic model of an organism or community that the file does not name. It holds 4 reactions.
The model file names no subsystems; reactions are grouped by the subsystem or pathway that their identifiers have in BiGG, VMH, KEGG or MetaCyc, so a group may be only a fragment of its pathway.

- gln-L + H2O -> glu-L + Ammonium in the cytosol. Glutaminase (EC 1.4.1.13, 1.4.7.1, 3.5.1.2), no gene assigned.
- glu-L + H+ -> CO2 + 4-Aminobutanoate in the cytosol. Glutamate Decarboxylase (EC 4.1.1.15), no gene assigned.
- glu-L + H2O + NADP+ <-> H+ + 2-Oxoglutarate + NADPH + Ammonium in the cytosol. Glutamate dehydrogenase (NADP) (EC 1.4.1.13, 1.4.1.3, 1.4.1.4), no gene assigned.
- 2-Oxoglutarate + gln-L + H+ + NADPH -> NADP+ + 2 glu-L in the cytosol. Glutamate synthase (NADPH) (EC 1.4.1.13), no gene assigned.